Cardiolipin Biosynthesis CL(15:0/a-17:0/i-20:0/23:0) (SMP0222783)

Organism: Homo sapiens
Category: Metabolic

Description:
Cardiolipin (CL) is an important component of the inner mitochondrial membrane where it constitutes about 20% of the total lipid composition. It is essential for the optimal function of numerous enzymes that are involved in mitochondrial energy metabolism (Wikipedia). Cardiolipin biosynthesis occurs mainly in the mitochondria, but there also exists an alternative synthesis route for CDP-diacylglycerol that takes place in the endoplasmic reticulum. This second route may supplement this pathway. All membrane-localized enzymes are coloured dark green in the image. First, dihydroxyacetone phosphate (or glycerone phosphate) from glycolysis is used by the cytosolic enzyme glycerol-3-phosphate dehydrogenase [NAD(+)] to synthesize sn-glycerol 3-phosphate. Second, the mitochondrial outer membrane enzyme glycerol-3-phosphate acyltransferase esterifies an acyl-group to the sn-1 position of sn-glycerol 3-phosphate to form 1-acyl-sn-glycerol 3-phosphate (lysophosphatidic acid or LPA). Third, the enzyme 1-acyl-sn-glycerol-3-phosphate acyltransferase converts LPA into phosphatidic acid (PA or 1,2-diacyl-sn-glycerol 3-phosphate) by esterifying an acyl-group to the sn-2 position of the glycerol backbone. PA is then transferred to the inner mitochondrial membrane to continue cardiolipin synthesis. Fourth, magnesium-dependent phosphatidate cytidylyltransferase catalyzes the conversion of PA into CDP-diacylglycerol. Fifth, CDP-diacylglycerol--glycerol-3-phosphate 3-phosphatidyltransferase synthesizes phosphatidylglycerophosphate (PGP). Sixth, phosphatidylglycerophosphatase and protein-tyrosine phosphatase dephosphorylates PGP to form phosphatidylglycerol (PG). Last, cardiolipin synthase catalyzes the synthesis of cardiolipin by transferring a phosphatidyl group from a second CDP-diacylglycerol to PG. It requires a divalent metal cation cofactor.

Reactions among these elements:
1. Dihydroxyacetone phosphate + NADH => Glycerol 3-phosphate + NAD; enzyme: Glycerol-3-phosphate dehydrogenase [NAD(+)], cytoplasmic (GPD1)
2. CDP-DG(15:0/15:0) + Glycerol 3-phosphate => PGP(15:0/15:0) + Cytidine monophosphate; enzyme: CDP-diacylglycerol--glycerol-3-phosphate 3-phosphatidyltransferase, mitochondrial

Proteins:
Glycerol-3-phosphate dehydrogenase [NAD(+)], cytoplasmic (GPD1, P21695); 1-Acyl-sn-glycerol-3-phosphate acyltransferase epsilon (AGPAT5, Q9NUQ2); Phosphatidate cytidylyltransferase 2 (CDS2, O95674); CDP-diacylglycerol--glycerol-3-phosphate 3-phosphatidyltransferase, mitochondrial (PGS1, Q32NB8); Phosphatidylglycerophosphatase and protein-tyrosine phosphatase 1 (PTPMT1, Q8WUK0); Cardiolipin synthase (CRLS1, Q9UJA2); Glycerol-3-phosphate acyltransferase

Genes in the diagram:
GPAM

Metabolites:
CDP-DG(15:0/15:0); Coenzyme A; Cytidine monophosphate; Cytidine triphosphate; Dihydroxyacetone phosphate; Glycerol 3-phosphate; Hydrogen Ion; LysoPA(15:0/0:0); NAD; NADH; Oleoyl-CoA; PA(15:0/15:0); PG(16:0/16:0); PGP(15:0/15:0); Phosphate; Pyrophosphate; Tetradecanoyl-CoA ; Water

References:
PMID 16678169, PMID 21173190, PMID 22409430, PMID 18238778, PMID 24549054, PMID 7772607, PMID 14702039, PMID 17974005